One subsystem of Path2Models BMID000000140391, a genome-scale metabolic model of Hippea maritima (strain ATCC 700847 / DSM 10411 / MH2): 15 reactions and 13 genes.
The model assigns no subsystems; reactions are grouped by the KEGG pathway of their KEGG reaction, so a group may be only a fragment of its pathway. Arrows are two-way because the pipeline did not curate directions.

- H(+) + AMP + Holo-[carboxylase] <=> biotinyl-5'-AMP + Apo-[carboxylase] in the intracellular. Biotinyl-5'-AMP:apo-[carboxylase] ligase (AMP-forming) (EC 6.3.4.10, 6.3.4.11, 6.3.4.15, 6.3.4.9), encoded by Hipma_1047.
- H(+) + ATP + biotin <=> diphosphate(3-) + biotinyl-5'-AMP in the intracellular. biotin:CoA ligase (AMP-forming) (EC 6.2.1.11, 6.3.4.10, 6.3.4.11, 6.3.4.15, 6.3.4.9), encoded by Hipma_1047.
- diphosphate(3-) + AMP + pimeloyl-CoA(5-) <=> CoA + pimelate(2-) + ATP in the intracellular. 6-Carboxyhyxanoate:CoA ligase (AMP-forming) (EC 6.2.1.14), encoded by MetaCyc_GHVE_427_MONOMER.
- 3 H(+) + dethiobiotin(1-) + ADP + phosphate <=> 7,8-diaminononanoate cation + CO(2) + ATP in the intracellular. 7,8-Diaminononanoate:carbon-dioxide cyclo-ligase (EC 6.3.3.3), encoded by Hipma_0413 or MetaCyc_GHVE_430_MONOMER.
- H(+) + L-alanine zwitterion + pimeloyl-CoA(5-) <=> 8-amino-7-oxononanoic acid zwitterion + CoA + CO(2) in the intracellular. 6-Carboxyhexanoyl-CoA:L-alanine C-carboxyhexanoyltransferase (decarboxylating) (EC 2.3.1.47), encoded by Hipma_0410 or MetaCyc_GHVE_427_MONOMER.
- 8-amino-7-oxononanoic acid zwitterion + S-adenosyl-L-methionine <=> 7,8-diaminononanoate cation + S-adenosyl-4-methylthio-2-oxobutanoate in the intracellular. S-Adenosyl-L-methionine:8-amino-7-oxononanoate aminotransferase (EC 2.6.1.62), encoded by Hipma_0412 or MetaCyc_GHVE_429_MONOMER.
- 8-amino-7-oxononanoic acid zwitterion + CO(2) + holo-[acyl-carrier protein] <=> Pimelyl-[acyl-carrier protein] + L-alanine zwitterion in the intracellular. RXN-11484.c (EC 2.3.1.47), encoded by Hipma_0410.
- CO(2) + holo-[acyl-carrier protein] + 3-Ketopimeloyl-[acp] methyl ester <=> carboxyacetyl-[acyl-carrier protein] + Glutaryl-[acp] methyl ester in the intracellular. glutaryl-[acp]-methyl-ester:malonyl-[acyl-carrier protein] C-acyltransferase (decarboxylating) (EC 2.3.1.179, 2.3.1.41), encoded by Hipma_1210.
- H(+) + S-adenosyl-L-homocysteine + Malonyl-[acp] methyl ester <=> S-adenosyl-L-methionine + carboxyacetyl-[acyl-carrier protein] in the intracellular. S-adenosyl-L-methionine:malonyl-CoA O-methyltransferase (EC 2.1.1.197), encoded by Hipma_0408.
- 2 H(+) + dethiobiotin(1-) + 2 S-adenosyl-L-methionine + 2 e(-) + a sulfur acceptor <=> biotin + 2 5'-deoxyadenosine + 2 L-methionine zwitterion in the intracellular. dethiobiotin:sulfur sulfurtransferase (EC 2.8.1.6), encoded by Hipma_0411.
- CO(2) + holo-[acyl-carrier protein] + 3-Ketoglutaryl-[acp] methyl ester <=> carboxyacetyl-[acyl-carrier protein] + Malonyl-[acp] methyl ester in the intracellular. malonyl-[acyl-carrier protein]-methyl-ester:malonyl-[acyl-carrier protein] C-acyltransferase (EC 2.3.1.179, 2.3.1.41), encoded by Hipma_1210.
- H(+) + NADPH + 3-Ketoglutaryl-[acp] methyl ester <=> NADP(+) + 3-Hydroxyglutaryl-[acp] methyl ester in the intracellular. 3-hydroxyglutaryl-[acp]-methyl-ester:NADP+ oxidoreductase (EC 1.1.1.100), encoded by Hipma_1212 or Hipma_1646.
- H2O + Enoylglutaryl-[acp] methyl ester <=> 3-Hydroxyglutaryl-[acp] methyl ester in the intracellular. 3-hydroxyglutaryl-[acp]-methyl-ester hydro-lyase (EC 4.2.1.59), encoded by Hipma_1294.
- H(+) + NADPH + 3-Ketopimeloyl-[acp] methyl ester <=> NADP(+) + 3-Hydroxypimeloyl-[acp] methyl ester in the intracellular. 3-hydroxypimeloyl-[acp]-methyl-ester:NADP+ oxidoreductase (EC 1.1.1.100), encoded by Hipma_1212 or Hipma_1646.
- H2O + Enoylpimeloyl-[acp] methyl ester <=> 3-Hydroxypimeloyl-[acp] methyl ester in the intracellular. 3-hydroxypimeloyl-[acp]-methyl-ester hydro-lyase (EC 4.2.1.59), encoded by Hipma_1294.

Genes: Hipma_1047, Hipma_0411, Hipma_0413, MetaCyc_GHVE_430_MONOMER, Hipma_0412, MetaCyc_GHVE_429_MONOMER, Hipma_0410, MetaCyc_GHVE_427_MONOMER, Hipma_0408, Hipma_1212, Hipma_1646, Hipma_1294, Hipma_1210

Subsystem: Biotin metabolism